starch synthesis in an organism or community that the file does not name
Subsystem of Model Exported from COBRA Toolbox (emilpaulitz/PCM), a genome-scale metabolic model of an organism or community that the file does not name. It holds 5 reactions and 9 genes.

1. Phosphoglucomutase (PGM_h), EC 5.4.2.2
   beta-D-glucose 6-phosphate ⇌ Glucose 1-phosphate  (chloroplast)
   Genes: ATN13_5G50950
   KEGG R08639; MetaNetX MNXR145962

2. G1P adenylyltransferase (AGPase_h), EC 2.7.7.27
   Adenosine 5-triphosphate + H+, proton + Glucose 1-phosphate → Diphosphate, Pyrophosphate + ADP-Glucose  (chloroplast)
   Genes: (At1g27680 and ATN13_1G14570) or (At1g27680 and ATN13_5G47650) or (ATN13_1G14570 and ATN13_2G21480) or (ATN13_1G14570 and ATN13_5G26950) or (ATN13_2G21480 and ATN13_5G47650) or (ATN13_5G26950 and ATN13_5G47650)
   Rhea 12120, 12121; KEGG R00948; MetaNetX MNXR145051

3. starch synthase (StS_h1), EC 2.4.1.21
   H2O, water + ADP-Glucose → Adenosine 5-diphosphate + H+, proton + Starch, X+1 glucose units  (chloroplast)
   Genes: ATN13_3G10200 or ATN13_4G25470 or ATN13_5G31170
   KEGG R06049

4. starch synthase (StS_h2), EC 2.4.1.21
   ADP-Glucose + Starch, X+1 glucose units → Adenosine 5-diphosphate + H+, proton + Starch, X+2 glucose units  (chloroplast)
   Genes: ATN13_3G10200 or ATN13_4G25470 or ATN13_5G31170
   KEGG R06049

5. starch synthase (StS_h3), EC 2.4.1.21
   ADP-Glucose + Starch, X+2 glucose units → Adenosine 5-diphosphate + H+, proton + Starch, X+3 glucose units  (chloroplast)
   Genes: ATN13_3G10200 or ATN13_4G25470 or ATN13_5G31170
   KEGG R06049